A KEGG organism pathway
Organism: Sedimentibacter sp. MB35-C1 (Prokaryotes > Bacteria > other Bacillota > Sedimentibacter)
Genes are placed on KEGG's reference pathway by orthology. The organism may not use every step.
Only part of this genome's gene assignments is listed here.

## Reactions
  Acetyl-CoA + Oxaloacetate <=> Citrate. Citrate + CoA <=> Acetyl-CoA + H2O + Oxaloacetate (R00351, EC 2.3.3.3). Catalysed by citrate (Re)-synthase: RBQ61_04640.
  Enzyme N6-(dihydrolipoyl)lysine <=> Enzyme N6-(lipoyl)lysine. Enzyme N6-(dihydrolipoyl)lysine + NAD+ <=> Enzyme N6-(lipoyl)lysine + NADH + H+ (R07618, EC 1.8.1.4). Catalysed by dihydrolipoyl dehydrogenase: lpdA (RBQ61_05020), lpdA (RBQ61_07810), lpdA (RBQ61_09120).
  2-Oxoglutarate <=> Succinyl-CoA. 2 Reduced ferredoxin + Succinyl-CoA + CO2 + 2 H+ <=> 2 Oxidized ferredoxin + 2-Oxoglutarate + CoA (R01197, EC 1.2.7.11, 1.2.7.3). Catalysed by 2-oxoglutarate/2-oxoacid ferredoxin oxidoreductase subunit alpha: RBQ61_12240; 2-oxoglutarate/2-oxoacid ferredoxin oxidoreductase subunit beta: RBQ61_02050.
  Fumarate <=> (S)-Malate. (S)-Malate <=> Fumarate + H2O (R01082, EC 4.2.1.2). Catalysed by fumarate hydratase subunit alpha: RBQ61_07430.
  Pyruvate <=> Acetyl-CoA. 2 Reduced ferredoxin + Acetyl-CoA + CO2 + 2 H+ <=> 2 Oxidized ferredoxin + Pyruvate + CoA (R01196, EC 1.2.7.1, 1.2.7.11). Catalysed by 2-oxoglutarate/2-oxoacid ferredoxin oxidoreductase subunit alpha: RBQ61_12240; 2-oxoglutarate/2-oxoacid ferredoxin oxidoreductase subunit beta: RBQ61_02050; pyruvate-ferredoxin/flavodoxin oxidoreductase: nifJ (RBQ61_04685), nifJ (RBQ61_07540).
  Oxaloacetate => Phosphoenolpyruvate. GTP + Oxaloacetate <=> GDP + Phosphoenolpyruvate + CO2 (R00431, EC 4.1.1.32). Catalysed by phosphoenolpyruvate carboxykinase (GTP): RBQ61_16910.
  Oxaloacetate => Phosphoenolpyruvate. ITP + Oxaloacetate <=> IDP + Phosphoenolpyruvate + CO2 (R00726, EC 4.1.1.32). Catalysed by phosphoenolpyruvate carboxykinase (GTP): RBQ61_16910.

This pathway is Citrate cycle (TCA cycle) - Sedimentibacter sp. MB35-C1.
KEGG pathway sedm00020
Class: Metabolism > Carbohydrate metabolism

## Modules complete in this genome
  Citrate cycle, first carbon oxidation, oxaloacetate => 2-oxoglutarate (M00010)
  Gluconeogenesis, oxaloacetate => fructose-6P (M00003)
  Pyruvate oxidation, pyruvate => acetyl-CoA (M00307)
